One subsystem of E. coli iJR904 (bioasp/meneco-pp), a genome-scale metabolic model of an organism or community that the file does not name: 7 reactions.
The model file names no subsystems; reactions are grouped by the subsystem or pathway that their identifiers have in BiGG, VMH, KEGG or MetaCyc, so a group may be only a fragment of its pathway.

1. Murein D,D-carboxypeptidase (murein5px4p) (periplasm), EC 3.4.16.4
   H2O + Two disacharide linked murein units, pentapeptide crosslinked tetrapeptide (A2pm->D-ala) (middle of chain) => Two disacharide linked murein units, tetrapeptide corsslinked tetrapeptide (A2pm->D-ala) (middle of chain) + ala-D  (periplasm)

2. Murein D,D-carboxypeptidase (murein5px4px4p) (periplasm), EC 3.4.16.4
   H2O + Three disacharide linked murein units (pentapeptide crosslinked tetrapeptide (A2pm->D-ala) tetrapeptide corsslinked tetrapeptide (A2pm->D-ala)) (middle of chain) => Three disacharide linked murein units (tetrapeptide crosslinked tetrapeptide (A2pm->D-ala) & tetrapeptide corsslinked tetrapeptide (A2pm->D-ala)) (middle of chain) + ala-D  (periplasm)

3. Murein D,D-carboxypeptidase (murein5p4p) (periplasm), EC 3.4.16.4
   H2O + Two linked disacharide pentapeptide and tetrapeptide murein units (uncrosslinked, middle of chain) => Two linked disacharide tetrapeptide murein units (uncrosslinked, middle of chain) + ala-D  (periplasm)

4. Murein L,D-carboxypeptidase (murein5px4p) (periplasm), EC 3.4.17.13
   H2O + Two disacharide linked murein units, pentapeptide crosslinked tetrapeptide (A2pm->D-ala) (middle of chain) => D-Alanyl-D-alanine + Two disacharide linked murein units, tripeptide crosslinked tetrapeptide (A2pm->D-ala) (middle of chain)  (periplasm)

5. Murein L,D-carboxypeptidase (murein5px3p) (periplasm), EC 3.4.17.13
   H2O + Two disacharide linked murein units, pentapeptide corsslinked tripeptide (A2pm->A2pm) (middle of chain) => D-Alanyl-D-alanine + Two disacharide linked murein units, tripeptide crosslinked tripeptide (A2pm->A2pm) (middle of chain)  (periplasm)

6. Murein polymerizing transglycosylase
   2 Undecaprenyl-diphospho-N-acetylmuramoyl-(N-acetylglucosamine)-L-ala-D-glu-meso-2,6-diaminopimeloyl-D-ala-D-ala [cytosol] => 2 H+ [cytosol] + 2 Undecaprenyl diphosphate [cytosol] + Two linked disacharide pentapeptide murein units (uncrosslinked, middle of chain) [periplasm]

7. Murein polymerizing transglycosylase 2 (three linked units)
   Undecaprenyl-diphospho-N-acetylmuramoyl-(N-acetylglucosamine)-L-ala-D-glu-meso-2,6-diaminopimeloyl-D-ala-D-ala [cytosol] + Two linked disacharide pentapeptide murein units (uncrosslinked, middle of chain) [periplasm] => Three linked disacharide pentapeptide murein units (uncrosslinked, middle of chain) [periplasm] + H+ [cytosol] + Undecaprenyl diphosphate [cytosol]

Subsystem: Murein Biosynthesis